A KEGG organism pathway
Organism: Acinetobacter sp. 2019-01-05 (Prokaryotes > Bacteria > other Gammaproteobacteria > Acinetobacter)
Genes are placed on KEGG's reference pathway by orthology. The organism may not use every step.
Only part of this genome's gene assignments is listed here.

Genes
* ligA (SC192_14540): DNA ligase (NAD+) [K01972; EC 6.5.1.2]
* dnaE (SC192_07935): DNA polymerase III subunit alpha [K02337; EC 2.7.7.7]
* dnaN (SC192_00010): DNA polymerase III subunit beta [K02338; EC 2.7.7.7]
* SC192_17300: DNA polymerase III subunit chi [K02339; EC 2.7.7.7]
* ssb (SC192_00995): single-strand DNA-binding protein [K03111]
* mutS (SC192_12225): DNA mismatch repair protein MutS [K03555]
* mutL (SC192_11655): DNA mismatch repair protein MutL [K03572]
* xseA (SC192_12420): exodeoxyribonuclease VII large subunit [K03601; EC 3.1.11.6]
* recJ (SC192_00830): single-stranded-DNA-specific exonuclease [K07462; EC 3.1.-.-]

Name of this pathway: Mismatch repair - Acinetobacter sp. 2019-01-05
KEGG pathway aczq03430
Class: Genetic Information Processing > Replication and repair
